iGD1575_refined_model (diCenzo-GC/Tn-Core): Naphthalene degradation
Organism: an organism or community that the file does not name
3 reactions and 1 gene.
The model file names no subsystems; reactions are grouped by the subsystem or pathway that their identifiers have in BiGG, VMH, KEGG or MetaCyc, so a group may be only a fragment of its pathway.

1. salicylate,NADH:oxygen oxidoreductase (rxn04745_c0), EC 1.14.13.1
   2 H+ + NADH + O2 + 4-Hydroxymethylsalicylate -> CO2 + H2O + NAD + 4-Hydroxymethylcatechol  (cytosol)
   Genes: smc02116
   Note: PROTEIN_ASSOCIATION:smc02116;KEGG_RID:R06936;PROTEIN_CLASS:1.14.13.1

2. salicylate,NADH:oxygen oxidoreductase (rxn04748_c0), EC 1.14.13.1
   2 H+ + NADH + O2 + m-Cresotic acid -> CO2 + H2O + NAD + 4-Methylcatechol  (cytosol)
   Genes: smc02116
   Note: PROTEIN_ASSOCIATION:smc02116;KEGG_RID:R06939;PROTEIN_CLASS:1.14.13.1

3. salicylate,NADH:oxygen oxidoreductase (rxn04724_c0), EC 1.14.13.1
   2 H+ + NADH + O2 + 3-Methylsalicylate -> CO2 + H2O + NAD + 3-Methylcatechol  (cytosol)
   Genes: smc02116
   Note: PROTEIN_ASSOCIATION:smc02116;KEGG_RID:R06915;PROTEIN_CLASS:1.14.13.1